A KEGG organism pathway
Organism: Campylobacter sp. VBCF_01 NA2 (Prokaryotes > Bacteria > Campylobacterota > Campylobacter)
The steps and any description are KEGG's general ones. This genome's genes are matched to them by orthology.
Only part of this genome's gene assignments is listed here.

Genes
* ffs (PF027_07855): signal recognition particle 4.5S RNA [K01983]

This pathway is Protein export - Campylobacter sp. VBCF_01 NA2.
KEGG pathway camv03060
Class: Genetic Information Processing > Folding, sorting and degradation
